Pathway: Terpenoid backbone biosynthesis - Vibrio cholerae O1 2012EL-2176
KEGG pathway vcq00900
Organism: Vibrio cholerae O1 2012EL-2176 (Prokaryotes > Bacteria > other Gammaproteobacteria > Vibrio)
Derived from the reference map by orthology, which does not show that the pathway is active here.
Class: Metabolism > Metabolism of terpenoids and polyketides

Terpenoids, also known as isoprenoids, are a large class of natural products consisting of isoprene (C5) units. There are two biosynthetic pathways, the mevalonate pathway and the non-mevalonate pathway or the MEP/DOXP pathway, for the terpenoid building blocks: isopentenyl diphosphate (IPP) and dimethylallyl diphosphate (DMAPP). The action of prenyltransferases then generates higher-order building blocks: geranyl diphosphate (GPP), farsenyl diphosphate (FPP), and geranylgeranyl diphosphate (GGPP), which are the precursors of monoterpenoids (C10), sesquiterpenoids (C15), and diterpenoids (C20), respectively. Condensation of these building blocks gives rise to the precursors of sterols (C30) and carotenoids (C40). The MEP/DOXP pathway is absent in higher animals and fungi, but in green plants the MEP/DOXP and mevalonate pathways co-exist in separate cellular compartments. The MEP/DOXP pathway, operating in the plastids, is responsible for the formation of essential oil monoterpenes and linalyl acetate, some sesquiterpenes, diterpenes, and carotenoids and phytol. The mevalonate pathway, operating in the cytosol, gives rise to triterpenes, sterols, and most sesquiterpenes.

[C5 isoprenoid biosynthesis, non-mevalonate pathway (module M00096, partly present)]
1) D-Glyceraldehyde 3-phosphate + Pyruvate <=> 1-Deoxy-D-xylulose 5-phosphate. Pyruvate + D-Glyceraldehyde 3-phosphate <=> 1-Deoxy-D-xylulose 5-phosphate + CO2 (R05636, EC 2.2.1.7). Catalysed by 1-deoxy-D-xylulose-5-phosphate synthase: EN18_07790.
2) 1-Deoxy-D-xylulose 5-phosphate => 2-C-Methyl-D-erythritol 4-phosphate. 2-C-Methyl-D-erythritol 4-phosphate + NADP+ <=> 1-Deoxy-D-xylulose 5-phosphate + NADPH + H+ (R05688, EC 1.1.1.267). Catalysed by 1-deoxy-D-xylulose-5-phosphate reductoisomerase: EN18_14365.
3) 2-C-Methyl-D-erythritol 4-phosphate => 4-(Cytidine 5'-diphospho)-2-C-methyl-D-erythritol. 2-C-Methyl-D-erythritol 4-phosphate + CTP <=> 4-(Cytidine 5'-diphospho)-2-C-methyl-D-erythritol + Diphosphate (R05633, EC 2.7.7.60). Catalysed by 2-C-methyl-D-erythritol 4-phosphate cytidylyltransferase: EN18_19610.
4) 4-(Cytidine 5'-diphospho)-2-C-methyl-D-erythritol => 2-Phospho-4-(cytidine 5'-diphospho)-2-C-methyl-D-erythritol. 4-(Cytidine 5'-diphospho)-2-C-methyl-D-erythritol + ATP <=> 2-Phospho-4-(cytidine 5'-diphospho)-2-C-methyl-D-erythritol + ADP (R05634, EC 2.7.1.148). Catalysed by 4-diphosphocytidyl-2-C-methyl-D-erythritol kinase: EN18_13950.
5) 2-Phospho-4-(cytidine 5'-diphospho)-2-C-methyl-D-erythritol => 2-C-Methyl-D-erythritol 2,4-cyclodiphosphate. 2-Phospho-4-(cytidine 5'-diphospho)-2-C-methyl-D-erythritol <=> 2-C-Methyl-D-erythritol 2,4-cyclodiphosphate + CMP (R05637, EC 4.6.1.12). Catalysed by 2-C-methyl-D-erythritol 2,4-cyclodiphosphate synthase: ispF (EN18_19615).
6) 2-C-Methyl-D-erythritol 2,4-cyclodiphosphate => 1-Hydroxy-2-methyl-2-butenyl 4-diphosphate. 2-C-Methyl-D-erythritol 2,4-cyclodiphosphate + 2 Reduced ferredoxin <=> 1-Hydroxy-2-methyl-2-butenyl 4-diphosphate + H2O + 2 Oxidized ferredoxin (R08689, EC 1.17.7.1). Catalysed by (E)-4-hydroxy-3-methylbut-2-enyl-diphosphate synthase: EN18_07180. Alternatively: 1-Hydroxy-2-methyl-2-butenyl 4-diphosphate + H2O + Oxidized flavodoxin <=> 2-C-Methyl-D-erythritol 2,4-cyclodiphosphate + Reduced flavodoxin (R10859, EC 1.17.7.3). Catalysed by (E)-4-hydroxy-3-methylbut-2-enyl-diphosphate synthase: EN18_07180.
7) 1-Hydroxy-2-methyl-2-butenyl 4-diphosphate => Isopentenyl diphosphate. 1-Hydroxy-2-methyl-2-butenyl 4-diphosphate + 2 Reduced ferredoxin + 2 H+ <=> Isopentenyl diphosphate + 2 Oxidized ferredoxin + H2O (R05884, EC 1.17.7.4). Catalysed by 4-hydroxy-3-methylbut-2-en-1-yl diphosphate reductase: ispH (EN18_06835).
8) Isopentenyl diphosphate <=> Dimethylallyl diphosphate. Reaction R01123. No gene is listed for this step.

[C10-C20 isoprenoid biosynthesis, bacteria (module M00364, partly present)]
1) Dimethylallyl diphosphate + Isopentenyl diphosphate => Geranyl diphosphate. Dimethylallyl diphosphate + Isopentenyl diphosphate <=> Diphosphate + Geranyl diphosphate (R01658, EC 2.5.1.1). Catalysed by farnesyl diphosphate synthase: EN18_07795.
2) Geranyl diphosphate + Isopentenyl diphosphate => trans,trans-Farnesyl diphosphate. Geranyl diphosphate + Isopentenyl diphosphate <=> Diphosphate + trans,trans-Farnesyl diphosphate (R02003, EC 2.5.1.10). Catalysed by farnesyl diphosphate synthase: EN18_07795.
3) trans,trans-Farnesyl diphosphate + Isopentenyl diphosphate => Geranylgeranyl diphosphate. Reaction R02061. No gene is listed for this step.

[Further reactions]
Acetyl-CoA <=> Acetoacetyl-CoA. 2 Acetyl-CoA <=> CoA + Acetoacetyl-CoA (R00238, EC 2.3.1.9). Catalysed by acetyl-CoA C-acetyltransferase: EN18_01820.
(S)-3-Hydroxy-3-methylglutaryl-CoA => (R)-Mevalonate. (R)-Mevalonate + CoA + 2 NADP+ <=> (S)-3-Hydroxy-3-methylglutaryl-CoA + 2 NADPH + 2 H+ (R02082, EC 1.1.1.34). Catalysed by hydroxymethylglutaryl-CoA reductase (NADPH): EN18_01965.
trans-Anhydromevalonate 5-phosphate => Isopentenyl phosphate. trans-Anhydromevalonate 5-phosphate <=> Isopentenyl phosphate + CO2 (R12895, EC 4.1.1.126). Catalysed by flavin prenyltransferase: EN18_15750.
1-Hydroxy-2-methyl-2-butenyl 4-diphosphate => Dimethylallyl diphosphate. Dimethylallyl diphosphate + 2 Oxidized ferredoxin + H2O <=> 1-Hydroxy-2-methyl-2-butenyl 4-diphosphate + 2 Reduced ferredoxin + 2 H+ (R08210, EC 1.17.7.4). Catalysed by 4-hydroxy-3-methylbut-2-en-1-yl diphosphate reductase: ispH.
trans,trans-Farnesyl diphosphate => di-trans,poly-cis-Undecaprenyl diphosphate. trans,trans-Farnesyl diphosphate + 8 Isopentenyl diphosphate <=> di-trans,poly-cis-Undecaprenyl diphosphate + 8 Diphosphate (R06447, EC 2.5.1.31). Catalysed by undecaprenyl diphosphate synthase: EN18_14375.
trans,trans-Farnesyl diphosphate => all-trans-Octaprenyl diphosphate. trans,trans-Farnesyl diphosphate + 5 Isopentenyl diphosphate <=> all-trans-Octaprenyl diphosphate + 5 Diphosphate (R09248, EC 2.5.1.90). Catalysed by octaprenyl-diphosphate synthase: EN18_19165.

[Compounds on the reference map, across all species]
Pyruvate; Acetyl-CoA; D-Glyceraldehyde 3-phosphate; Isopentenyl diphosphate; Dimethylallyl diphosphate; Acetoacetyl-CoA; Geranyl diphosphate; Geranylgeranyl diphosphate; (S)-3-Hydroxy-3-methylglutaryl-CoA; (R)-Mevalonate; trans,trans-Farnesyl diphosphate; (R)-5-Phosphomevalonate; (2E,6E)-Farnesol; (R)-5-Diphosphomevalonate; all-trans-Hexaprenyl diphosphate; cis-1,4-Polyisoprene; 2-trans,6-trans-Farnesal; all-trans-Nonaprenyl diphosphate; all-trans-Octaprenyl diphosphate; all-trans-Heptaprenyl diphosphate; Protein C-terminal S-farnesyl-L-cysteine; di-trans,poly-cis-Undecaprenyl diphosphate; Protein C-terminal S-farnesyl-L-cysteine methyl ester; Phytyl diphosphate; ditrans,polycis-Polyprenyl diphosphate; Polyprenol; 2-C-Methyl-D-erythritol 4-phosphate; 4-(Cytidine 5'-diphospho)-2-C-methyl-D-erythritol; 2-Phospho-4-(cytidine 5'-diphospho)-2-C-methyl-D-erythritol; 1-Deoxy-D-xylulose 5-phosphate; 2-C-Methyl-D-erythritol 2,4-cyclodiphosphate; 1-Hydroxy-2-methyl-2-butenyl 4-diphosphate; Isoprene; 2-cis,6-trans-Farnesyl diphosphate; all-trans-Decaprenyl diphosphate; trans,octacis-Decaprenyl diphosphate; Farnesylcysteine; 2-cis,6-cis-Farnesyl diphosphate; tritrans,heptacis-Undecaprenyl diphosphate; trans,polycis-Polyprenyl diphosphate; S-Farnesyl protein; trans,trans-Farnesyl phosphate; Isopentenyl phosphate; (R)-Mevalonate 3-phosphate; (R)-Mevalonate 3,5-bisphosphate; trans-Anhydromevalonate 5-phosphate

[Related pathways]
Glycolysis / Gluconeogenesis; Ubiquinone and other terpenoid-quinone biosynthesis; Cysteine and methionine metabolism
